De Novo Triacylglycerol Biosynthesis TG(16:0/18:4(6Z,9Z,12Z,15Z)/20:4(8Z,11Z,14Z,17Z)) (SMP0074058, PW075074)

Organism: Bos taurus
Category: Metabolic
Propagated by homology from PW019016

Reactions
1. NADH + Dihydroxyacetone phosphate + Hydrogen Ion => NAD + Glycerol 3-phosphate; enzyme: Glycerol-3-phosphate dehydrogenase [NAD(+)], cytoplasmic (GPD1)
2. Palmityl-CoA + Glycerol 3-phosphate => Coenzyme A + LPA(16:0/0:0); enzyme: Dihydroxyacetone phosphate acyltransferase (GNPAT)
3. Transport: LPA(16:0/0:0) [Mitochondrial Outer Membrane] => LPA(16:0/0:0) [Endoplasmic Reticulum Membrane]
4. LPA(16:0/0:0) + Stearidonoyl-CoA => Coenzyme A + PA(16:0/18:4(6Z,9Z,12Z,15Z)); enzyme: 1-acyl-sn-glycerol-3-phosphate acyltransferase alpha (AGPAT1)
5. PA(16:0/18:4(6Z,9Z,12Z,15Z)) + Water => DG(16:0/18:4(6Z,9Z,12Z,15Z)/0:0) + Phosphate; enzyme: Lipin 1 (LPIN1)
6. DG(16:0/18:4(6Z,9Z,12Z,15Z)/0:0) + Eicosatetraenoyl-CoA => Coenzyme A + TG(16:0/18:4(6Z,9Z,12Z,15Z)/20:4(8Z,11Z,14Z,17Z)); enzyme: Diacylglycerol O-acyltransferase 1 (DGAT1)

Linked pathways
Glycolysis via Dihydroxyacetone phosphate

Proteins
Glycerol-3-phosphate dehydrogenase [NAD(+)], cytoplasmic (GPD1, Q5EA88); Dihydroxyacetone phosphate acyltransferase (GNPAT, A4IF87); Lipin 1 (LPIN1, E1BPE8); Diacylglycerol O-acyltransferase 1 (DGAT1, Q8MK44); 1-acyl-sn-glycerol-3-phosphate acyltransferase alpha (AGPAT1, Q95JH2)

Metabolites
Coenzyme A; DG(16:0/18:4(6Z,9Z,12Z,15Z)/0:0); Dihydroxyacetone phosphate; Eicosatetraenoyl-CoA; Glycerol 3-phosphate; Hydrogen Ion; LPA(16:0/0:0); NAD; NADH; PA(16:0/18:4(6Z,9Z,12Z,15Z)); Palmityl-CoA; Phosphate; Stearidonoyl-CoA; TG(16:0/18:4(6Z,9Z,12Z,15Z)/20:4(8Z,11Z,14Z,17Z)); Water

Summary
A triglyceride (TG, triacylglycerol, TAG, or triacylglyceride) is an ester derived from glycerol and three fatty acids. Triglycerides are the main constituents of body fat in humans and other animals, as well as vegetable fat. They are also present in the blood to enable the bidirectional transference of adipose fat and blood glucose from the liver, and are a major component of human skin oils (Wikipedia). De novo biosynthesis of triglycerides is also known as the phosphatidic acid pathway, and it is mainly associated with the liver and adipose tissue. All membrane-localized enzymes are coloured dark green in the image. First, dihydroxyacetone phosphate (or glycerone phosphate) from glycolysis is used by the cytosolic enzyme glycerol-3-phosphate dehydrogenase [NAD(+)] to synthesize sn-glycerol 3-phosphate. Second, the mitochondrial outer membrane enzyme glycerol-3-phosphate acyltransferase esterifies an acyl-group to the sn-1 position of sn-glycerol 3-phosphate to form 1-acyl-sn-glycerol 3-phosphate (lysophosphatidic acid or LPA). The next three steps are localized to the endoplasmic reticulum membrane. The enzyme 1-acyl-sn-glycerol-3-phosphate acyltransferase converts LPA into phosphatidic acid (1,2-diacyl-sn-glycerol 3-phosphate) by esterifying an acyl-group to the sn-2 position of the glycerol backbone. Next, magnesium-dependent phosphatidate phosphatase catalyzes the conversion of phosphatidic acid into diacylglycerol. Last, the enzyme diacylglycerol O-acyltransferase synthesizes triacylglycerol from diacylglycerol and a fatty acyl-CoA.

References
PMID 8944226